A KEGG organism pathway
Organism: Puntigrus tetrazona (Sumatra barb) (Eukaryotes > Animals > Fishes > Cypriniformes) (part 3 of 3)
Derived from the reference map by orthology, which does not show that the pathway is active here.

Further reactions
- Glutaryl-CoA <=> Crotonoyl-CoA. Glutaryl-CoA + Electron-transferring flavoprotein <=> Crotonoyl-CoA + Reduced electron-transferring flavoprotein + CO2 (R02488, EC 1.3.8.6). Catalysed by glutaryl-CoA dehydrogenase: gcdhb (122339045), gcdha (122347420).
- L-2-Aminoadipate 6-semialdehyde <=> N6-(L-1,3-Dicarboxypropyl)-L-lysine. N6-(L-1,3-Dicarboxypropyl)-L-lysine + NAD+ + H2O <=> L-Glutamate + L-2-Aminoadipate 6-semialdehyde + NADH + H+ (R02313, EC 1.5.1.9). Catalysed by alpha-aminoadipic semialdehyde synthase: aass (122330775).
- N6-(L-1,3-Dicarboxypropyl)-L-lysine <=> L-Lysine. N6-(L-1,3-Dicarboxypropyl)-L-lysine + NADP+ + H2O <=> L-Lysine + 2-Oxoglutarate + NADPH + H+ (R00716, EC 1.5.1.8). Catalysed by alpha-aminoadipic semialdehyde synthase: aass.
- L-2-Aminoadipate <=> L-2-Aminoadipate 6-semialdehyde. L-2-Aminoadipate 6-semialdehyde + NAD+ + H2O <=> L-2-Aminoadipate + NADH + H+ (R03102, EC 1.2.1.31). Catalysed by aldehyde dehydrogenase family 7 member A1: aldh7a1.
- L-2-Aminoadipate <=> L-2-Aminoadipate 6-semialdehyde. L-2-Aminoadipate 6-semialdehyde + NADP+ + H2O <=> L-2-Aminoadipate + NADPH + H+ (R03103, EC 1.2.1.31). Catalysed by aldehyde dehydrogenase family 7 member A1: aldh7a1.
- Cephalosporin C <=> (7R)-7-(5-Carboxy-5-oxopentanoyl)aminocephalosporinate. Cephalosporin C + H2O + Oxygen <=> (7R)-7-(5-Carboxy-5-oxopentanoyl)aminocephalosporinate + Ammonia + Hydrogen peroxide (R07400, EC 1.4.3.3). Catalysed by D-amino-acid oxidase: 122346075, dao.3 (122346076).
- S-Adenosyl-L-methionine <=> S-Adenosylmethioninamine. S-Adenosyl-L-methionine + H+ <=> S-Adenosylmethioninamine + CO2 (R00178, EC 4.1.1.50). Catalysed by S-adenosylmethionine decarboxylase: amd1 (122334660).
- L-Arginine <=> Urea + L-Ornithine. L-Arginine + H2O <=> L-Ornithine + Urea (R00551, EC 3.5.3.1). Catalysed by arginase: arg1 (122355180), arg2 (122356361).
- L-Arginine <=> L-Citrulline. 2 L-Arginine + 4 Oxygen + 3 NADPH + 3 H+ <=> 2 Nitric oxide + 2 L-Citrulline + 3 NADP+ + 4 H2O (R00557, EC 1.14.13.39). Catalysed by nitric-oxide synthase, brain: nos1 (122345918); nitric-oxide synthase, inducible: nos2a (122346123), nos2b (122358436).
- Propanoyl-CoA <=> (S)-Methylmalonyl-CoA. ATP + Propanoyl-CoA + HCO3- <=> ADP + Orthophosphate + (S)-Methylmalonyl-CoA (R01859, EC 6.4.1.3). Catalysed by propionyl-CoA carboxylase alpha subunit: pcca (122345719); propionyl-CoA carboxylase beta subunit: pccb (122361816).
- Isocitrate <=> 2-Oxoglutarate. Isocitrate + NAD+ <=> 2-Oxoglutarate + CO2 + NADH + H+ (R00709, EC 1.1.1.41). Catalysed by isocitrate dehydrogenase (NAD+): idh3b (122326153), 122328405, idh3g (122328892), idh3a (122330888).
- Isocitrate <=> Oxalosuccinate. Isocitrate + NADP+ <=> Oxalosuccinate + NADPH + H+ (R01899, EC 1.1.1.42). Catalysed by isocitrate dehydrogenase: idh1 (122351961), idh2 (122362822).
- Oxalosuccinate <=> 2-Oxoglutarate. Oxalosuccinate <=> 2-Oxoglutarate + CO2 (R00268, EC 1.1.1.42). Catalysed by isocitrate dehydrogenase: idh1, idh2.
- (S)-Malate <=> Fumarate. (S)-Malate <=> Fumarate + H2O (R01082, EC 4.2.1.2). Catalysed by fumarate hydratase, class II: fh (122333530).
- D-Glucose 1-phosphate <=> alpha-D-Glucose 6-phosphate (R00959, EC 5.4.2.2). Catalysed by phosphoglucomutase: pgm1 (122347090), 122358138; phosphoglucomutase / phosphopentomutase: pgm2 (122351468).
- alpha-D-Glucose 6-phosphate <=> beta-D-Glucose 6-phosphate (R02739, EC 5.3.1.9). Catalysed by glucose-6-phosphate isomerase: gpib (122323083), gpia (122330803).
- beta-D-Glucose 6-phosphate <=> D-Glucono-1,5-lactone 6-phosphate. beta-D-Glucose 6-phosphate + NADP+ <=> D-Glucono-1,5-lactone 6-phosphate + NADPH + H+ (R02736, EC 1.1.1.363, 1.1.1.49). Catalysed by glucose-6-phosphate 1-dehydrogenase: g6pd (122328458); hexose-6-phosphate dehydrogenase: h6pd (122347317).
- D-Glucono-1,5-lactone 6-phosphate <=> 6-Phospho-D-gluconate. D-Glucono-1,5-lactone 6-phosphate + H2O <=> 6-Phospho-D-gluconate (R02035, EC 3.1.1.31). Catalysed by 6-phosphogluconolactonase: pgls (122329422), 122352563; hexose-6-phosphate dehydrogenase: h6pd.
- 6-Phospho-D-gluconate <=> D-Ribulose 5-phosphate. 6-Phospho-D-gluconate + NADP+ <=> D-Ribulose 5-phosphate + CO2 + NADPH + H+ (R01528, EC 1.1.1.44). Catalysed by 6-phosphogluconate dehydrogenase: pgd (122329074).
- 6-Phospho-D-gluconate <=> D-Ribulose 5-phosphate. 6-Phospho-D-gluconate + NAD+ <=> D-Ribulose 5-phosphate + CO2 + NADH + H+ (R10221, EC 1.1.1.343). Catalysed by 6-phosphogluconate dehydrogenase: pgd.
- beta-D-Glucose 6-phosphate <=> D-Glucono-1,5-lactone 6-phosphate. beta-D-Glucose 6-phosphate + NAD+ <=> D-Glucono-1,5-lactone 6-phosphate + NADH + H+ (R10907, EC 1.1.1.363). Catalysed by glucose-6-phosphate 1-dehydrogenase: g6pd.
- alpha-D-Glucose 6-phosphate <=> beta-D-Fructose 6-phosphate (R02740, EC 5.3.1.9). Catalysed by glucose-6-phosphate isomerase: gpib, gpia.
- alpha-D-Glucose 6-phosphate <=> D-Fructose 6-phosphate (R13199, EC 5.3.1.9). Catalysed by glucose-6-phosphate isomerase: gpib, gpia.
- D-Glucose 1-phosphate <=> D-Glucose 6-phosphate (R08639, EC 5.4.2.2). Catalysed by phosphoglucomutase: pgm1, 122358138.
- D-Glucose 6-phosphate <=> D-Glucose. ATP + D-Glucose <=> ADP + D-Glucose 6-phosphate (R00299, EC 2.7.1.1, 2.7.1.2). Catalysed by hexokinase: hk2 (122345156), hkdc1 (122356180), hk1 (122356181); glucokinase: gck (122350055).
- D-Glucono-1,5-lactone <=> D-Gluconic acid. D-Glucono-1,5-lactone + H2O <=> D-Gluconic acid (R01519, EC 3.1.1.17). Catalysed by gluconolactonase: rgn (122346722).
- D-Glucose 6-phosphate <=> D-Glucose. D-Glucose 6-phosphate + H2O <=> D-Glucose + Orthophosphate (R00303, EC 3.1.3.9). Catalysed by glucose-6-phosphatase: g6pc3 (122333390), g6pc1b (122341418), g6pc1a.2 (122355590), g6pc1a.1 (122355593).
- D-Glucose 6-phosphate <=> D-Fructose 6-phosphate (R00771, EC 5.3.1.9). Catalysed by glucose-6-phosphate isomerase: gpib, gpia.
- 1D-myo-Inositol 3-phosphate <=> myo-Inositol. 1D-myo-Inositol 3-phosphate + H2O <=> myo-Inositol + Orthophosphate (R01187, EC 3.1.3.25). Catalysed by myo-inositol-1(or 4)-monophosphatase: impa1 (122323859), impa2 (122329479).
- Starch <=> D-Glucose 1-phosphate. Starch + Orthophosphate <=> Amylose + D-Glucose 1-phosphate (R02111, EC 2.4.1.1). Catalysed by glycogen phosphorylase: pygma (122326087), pygmb (122349242), pygl (122357141), pygb (122362229); glycogen debranching enzyme: 122329716, agla (122360388).
- Starch <=> Maltose + Dextrin. Starch <=> Dextrin + Maltose (R02112, EC 3.2.1.1). Catalysed by alpha-amylase: 122333683, amy2a (122355617), amy2al2 (122361587), amy2al1 (122361679).
- Maltodextrin <=> Maltose. Maltodextrin + H2O <=> Maltose (R11262, EC 3.2.1.1). Catalysed by alpha-amylase: 122333683, amy2a, amy2al2, amy2al1.
- alpha,alpha-Trehalose <=> D-Glucose. alpha,alpha-Trehalose + H2O <=> 2 D-Glucose (R00010, EC 3.2.1.28). Catalysed by alpha,alpha-trehalase: treh (122362668).
- Succinate <=> Succinyl-CoA. GTP + Succinate + CoA <=> GDP + Orthophosphate + Succinyl-CoA (R00432, EC 6.2.1.4). Catalysed by succinyl-CoA synthetase alpha subunit: suclg1 (122349788); succinyl-CoA synthetase beta subunit: sucla2 (122346871), suclg2 (122353811).
- Succinate <=> Succinyl-CoA. ITP + Succinate + CoA <=> IDP + Orthophosphate + Succinyl-CoA (R00727, EC 6.2.1.4). Catalysed by succinyl-CoA synthetase alpha subunit: suclg1; succinyl-CoA synthetase beta subunit: sucla2, suclg2.
- Succinate <=> Fumarate. Quinone + Succinate <=> Hydroquinone + Fumarate (R02164, EC 1.3.5.1). Catalysed by succinate dehydrogenase (ubiquinone) flavoprotein subunit: sdha (122335268); succinate dehydrogenase (ubiquinone) iron-sulfur subunit: sdhb (122327976), 122328469; succinate dehydrogenase (ubiquinone) cytochrome b560 subunit: sdhc (122356126); succinate dehydrogenase (ubiquinone) membrane anchor subunit: sdhda (122344985), sdhdb (122358963).
- L-Threonine <=> Glycine. L-Threonine <=> Glycine + Acetaldehyde (R00751, EC 4.1.2.48). Catalysed by threonine aldolase: tha1 (122355663).
- L-Threonine <=> 2-Oxobutanoate. L-Threonine <=> 2-Oxobutanoate + Ammonia (R00996, EC 4.3.1.19). Catalysed by threonine dehydratase: 122357127; L-serine/L-threonine ammonia-lyase: sdsl.
- Fe-coproporphyrin III <=> Coproporphyrin III. Fe-coproporphyrin III + 2 H+ <=> Coproporphyrin III + Fe2+ (R11329, EC 4.99.1.9). Catalysed by protoporphyrin/coproporphyrin ferrochelatase: fech.
- Aminofructose 6-phosphate <=> Iminoerythrose 4-phosphate. Aminofructose 6-phosphate + D-Ribose 5-phosphate <=> Iminoerythrose 4-phosphate + Sedoheptulose 7-phosphate (R06590, EC 2.2.1.1). Catalysed by transketolase: tktb, tkta.
- Cadaverine <=> 5-Aminopentanal. Cadaverine + H2O + Oxygen <=> 5-Aminopentanal + Ammonia + Hydrogen peroxide (R06740, EC 1.4.3.21). Catalysed by primary-amine oxidase: aoc2.
- AMP <=> ADP. ADP + H2O <=> AMP + Orthophosphate (R00122, EC 3.6.1.5). Catalysed by apyrase: entpd8, entpd1, entpd3.
- AMP <=> ADP. ATP + AMP <=> 2 ADP (R00127, EC 2.7.4.3). Catalysed by adenylate kinase: ak2 (122323478), ak1 (122344877), ak8 (122345165), ak5l (122345832), ak4 (122346520), ak5 (122357819), ak7b (122361629); adenylate kinase: ak6 (122345402); adenylate/nucleoside-diphosphate kinase: ak9.
- AMP <=> IMP. AMP + H2O <=> IMP + Ammonia (R00181, EC 3.5.4.6). Catalysed by AMP deaminase: ampd2a (122327920), ampd3a (122348389), ampd2b (122350156), ampd1 (122350366), ampd3b (122362826).
- IMP <=> 1-(5'-Phosphoribosyl)-5-formamido-4-imidazolecarboxamide. IMP + H2O <=> 1-(5'-Phosphoribosyl)-5-formamido-4-imidazolecarboxamide (R01127, EC 3.5.4.10). Catalysed by phosphoribosylaminoimidazolecarboxamide formyltransferase / IMP cyclohydrolase: atic (122345976).
- IMP <=> Xanthosine 5'-phosphate. IMP + NAD+ + H2O <=> Xanthosine 5'-phosphate + NADH + H+ (R01130, EC 1.1.1.205). Catalysed by IMP dehydrogenase: impdh1b (122342586), impdh2 (122350388), impdh1a (122363098).
- Xanthosine 5'-phosphate <=> Xanthine. Xanthosine 5'-phosphate + Diphosphate <=> Xanthine + 5-Phospho-alpha-D-ribose 1-diphosphate (R02142, EC 2.4.2.8). Catalysed by hypoxanthine phosphoribosyltransferase: hprt1l (122331165), hprt1 (122358129).
- Xanthosine 5'-phosphate <=> Xanthosine. Xanthosine 5'-phosphate + H2O <=> Xanthosine + Orthophosphate (R02719, EC 3.1.3.5). Catalysed by 5'-nucleotidase: nt5c1bb (122324671), nt5c2a (122356613), 122357022; 5'-nucleotidase: nt5e (122324662).
- Xanthosine <=> Xanthine. Xanthosine + Orthophosphate <=> Xanthine + alpha-D-Ribose 1-phosphate (R02297, EC 2.4.2.1). Catalysed by purine-nucleoside phosphorylase: pnp5b (122327953), pnp5a (122348959), pnp4a (122354332), pnp4b (122359834), pnp6 (122362488).
- AMP <=> ADP. Nucleoside triphosphate + AMP <=> NDP + ADP (R00333, EC 2.7.4.10). Catalysed by nucleoside-triphosphate--adenylate kinase: ak3 (122352750).
- L-Asparagine <=> L-Aspartate. L-Asparagine + H2O <=> L-Aspartate + Ammonia (R00485, EC 3.5.1.1). Catalysed by L-asparaginase / beta-aspartyl-peptidase: asrgl1 (122356090), si:dkey-103j14.5 (122356338).
- Sulfate <=> Adenylyl sulfate. ATP + Sulfate <=> Diphosphate + Adenylyl sulfate (R00529, EC 2.7.7.4). Catalysed by 3'-phosphoadenosine 5'-phosphosulfate synthase: papss1 (122350254), papss2b (122355315), papss2a (122361940).
- L-Asparagine <=> L-Aspartate. ATP + L-Aspartate + L-Glutamine + H2O <=> AMP + Diphosphate + L-Asparagine + L-Glutamate (R00578, EC 6.3.5.4). Catalysed by asparagine synthase (glutamine-hydrolysing): asns (122323647), 122361502.
- N-Acetylornithine <=> L-Ornithine. N-Acetylornithine + H2O <=> Acetate + L-Ornithine (R00669, EC 3.5.1.14). Catalysed by aminoacylase: acy1 (122334024).
- (S)-Lactate <=> Pyruvate. (S)-Lactate + NAD+ <=> Pyruvate + NADH + H+ (R00703, EC 1.1.1.27). Catalysed by L-lactate dehydrogenase: ldha (122330329), 122330336, ldhbb (122330676), ldhba (122343289).
- Ethanol <=> Acetaldehyde. Ethanol + NADP+ <=> Acetaldehyde + NADPH + H+ (R00746, EC 1.1.1.2). Catalysed by alcohol dehydrogenase (NADP+): akr1a1a (122345301), akr1a1b (122347475).
- Ethanol <=> Acetaldehyde. Ethanol + NAD+ <=> Acetaldehyde + NADH + H+ (R00754, EC 1.1.1.1). Catalysed by S-(hydroxymethyl)glutathione dehydrogenase / alcohol dehydrogenase: 122332169, 122332191, 122332204, adh5 (122357574), 122357708, 122357709.
- 5-Phosphoribosylamine <=> 5-Phospho-alpha-D-ribose 1-diphosphate. 5-Phosphoribosylamine + Diphosphate + L-Glutamate <=> L-Glutamine + 5-Phospho-alpha-D-ribose 1-diphosphate + H2O (R01072, EC 2.4.2.14). Catalysed by amidophosphoribosyltransferase: ppat (122325381).
- L-Leucine <=> 4-Methyl-2-oxopentanoate. L-Leucine + 2-Oxoglutarate <=> 4-Methyl-2-oxopentanoate + L-Glutamate (R01090, EC 2.6.1.42). Catalysed by branched-chain amino acid aminotransferase: bcat2, bcat1.
- Butanoyl-CoA <=> Crotonoyl-CoA. Butanoyl-CoA + FAD <=> FADH2 + Crotonoyl-CoA (R01175, EC 1.3.3.6, 1.3.8.1, 1.3.8.7). Catalysed by acyl-CoA oxidase: acox1, acox3; butyryl-CoA dehydrogenase: acads (122333756); acyl-CoA dehydrogenase: acadm (122361371); short-chain 2-methylacyl-CoA dehydrogenase: acadsb (122333487).
- alpha-D-Glucose <=> beta-D-Glucose (R01602, EC 5.1.3.3). Catalysed by aldose 1-epimerase: galm (122356668).
- beta-D-Glucose <=> beta-D-Glucose 6-phosphate. ATP + beta-D-Glucose <=> ADP + beta-D-Glucose 6-phosphate (R01600, EC 2.7.1.1, 2.7.1.2). Catalysed by hexokinase: hk2, hkdc1, hk1; glucokinase: gck.
- beta-D-Glucose <=> beta-D-Glucose 6-phosphate. beta-D-Glucose + ADP <=> beta-D-Glucose 6-phosphate + AMP (R09086, EC 2.7.1.147). Catalysed by ADP-dependent glucokinase: adpgk (122331005), adpgk2 (122361528).
- alpha-D-Glucose <=> alpha-D-Glucose 6-phosphate. ATP + alpha-D-Glucose <=> ADP + alpha-D-Glucose 6-phosphate (R01786, EC 2.7.1.1, 2.7.1.2). Catalysed by hexokinase: hk2, hkdc1, hk1; glucokinase: gck.
- (S)-3-Hydroxybutanoyl-CoA <=> Acetoacetyl-CoA. (S)-3-Hydroxybutanoyl-CoA + NAD+ <=> Acetoacetyl-CoA + NADH + H+ (R01975, EC 1.1.1.35). Catalysed by 3-hydroxyacyl-CoA dehydrogenase: 122329644, hadh (122353545); enoyl-CoA hydratase / 3-hydroxyacyl-CoA dehydrogenase / 3,2-trans-enoyl-CoA isomerase: ehhadh (122351568).
- 2-Hexaprenyl-3-methyl-5-hydroxy-6-methoxy-1,4-benzoquinone <=> Ubiquinone-6. 2-Hexaprenyl-3-methyl-5-hydroxy-6-methoxy-1,4-benzoquinone + S-Adenosyl-L-methionine <=> Ubiquinone-6 + S-Adenosyl-L-homocysteine (R02175, EC 2.1.1.64). Catalysed by polyprenyldihydroxybenzoate methyltransferase / 3-demethylubiquinol 3-O-methyltransferase: coq3.
- Bilirubin <=> Bilirubin beta-diglucuronide. 2 UDP-glucuronate + Bilirubin <=> 2 UDP + Bilirubin beta-diglucuronide (R02389, EC 2.4.1.17). Catalysed by glucuronosyltransferase: 122329753, 122330725, 122330726, ugt5a1 (122330727), 122330729, 122330730, 122345389, 122345390, 122345391, 122345394, 122346185, 122346971, 122346986, ugt5g1 (122348506), ugt5e1 (122350443), 122351877, 122351878, 122351879, 122351880, 122351881, ugt5g2 (122352924), ugt5d1 (122353230), 122353598, 122353606, 122354577, ugt5f1 (122362572).
- Bilirubin beta-diglucuronide <=> D-Urobilinogen. Bilirubin beta-diglucuronide + 2 H2O + 3 Reduced acceptor <=> D-Urobilinogen + 2 D-Glucuronate + 3 Acceptor (R04979, EC 3.2.1.31). Catalysed by beta-glucuronidase: gusb (122344902).
- Bilirubin <=> Biliverdin. Bilirubin + NAD+ <=> Biliverdin + NADH + H+ (R02391, EC 1.3.1.24). Catalysed by biliverdin reductase: blvra (122341767); biliverdin reductase / flavin reductase: blvrb (122323140).
- Bilirubin <=> Biliverdin. Bilirubin + NADP+ <=> Biliverdin + NADPH + H+ (R02393, EC 1.3.1.24). Catalysed by biliverdin reductase: blvra; biliverdin reductase / flavin reductase: blvrb.
- Prunasin <=> Mandelonitrile. Prunasin + H2O <=> Mandelonitrile + D-Glucose (R02558, EC 3.2.1.21). Catalysed by beta-glucosidase: gba3.
- Long-chain acyl-CoA <=> Long-chain fatty acid. Long-chain acyl-CoA + H2O <=> Long-chain fatty acid + CoA (R09450, EC 3.1.2.2). Catalysed by acyl-coenzyme A thioesterase 1/2/4: acot20 (122324598), acot19 (122330984); acyl-coenzyme A thioesterase THEM4: 122357986, them4 (122361099); acyl-coenzyme A thioesterase 7: acot7 (122350041).
- Long-chain acyl-CoA <=> Long-chain alcohol. Long-chain acyl-CoA + 2 NADPH + 2 H+ <=> Long-chain alcohol + 2 NADP+ + CoA (R10104, EC 1.2.1.84). Catalysed by alcohol-forming fatty acyl-CoA reductase: 122330874, far1 (122330878), si:dkey-97m3.1 (122342799), 122349142.
- Prunasin <=> Amygdalin. Prunasin + D-Glucose <=> Amygdalin + H2O (R02985, EC 3.2.1.21). Catalysed by beta-glucosidase: gba3.
- (S)-3-Hydroxybutanoyl-CoA <=> Crotonoyl-CoA. (S)-3-Hydroxybutanoyl-CoA <=> Crotonoyl-CoA + H2O (R03026, EC 4.2.1.17). Catalysed by enoyl-CoA hydratase: echs1 (122356767); enoyl-CoA hydratase / 3-hydroxyacyl-CoA dehydrogenase / 3,2-trans-enoyl-CoA isomerase: ehhadh; enoyl-CoA hydratase / long-chain 3-hydroxyacyl-CoA dehydrogenase: hadhaa (122324594), hadhab (122362014).
- (S)-2-Methylbutanoyl-CoA <=> 2-Methylbut-2-enoyl-CoA. (S)-2-Methylbutanoyl-CoA + Acceptor <=> 2-Methylbut-2-enoyl-CoA + Reduced acceptor (R03172, EC 1.3.8.1, 1.3.8.5, 1.3.8.7). Catalysed by butyryl-CoA dehydrogenase: acads; acyl-CoA dehydrogenase: acadm; short-chain 2-methylacyl-CoA dehydrogenase: acadsb.
- Links (S)-2-Methylbutanoyl-CoA and CoA. (S)-2-Methylbutanoyl-CoA + Enzyme N6-(dihydrolipoyl)lysine <=> CoA + [Dihydrolipoyllysine-residue (2-methylpropanoyl)transferase] S-(2-methylbutanoyl)dihydrolipoyllysine (R03174, EC 2.3.1.168). Catalysed by 2-oxoisovalerate dehydrogenase E2 component (dihydrolipoyl transacylase): dbt (122327671), 122361145.
- Lathosterol <=> 5alpha-Cholest-8-en-3beta-ol (R03353, EC 5.3.3.5). Catalysed by cholestenol Delta-isomerase: 122328724.
- Calcidiol <=> Vitamin D3. Calcidiol + [Oxidized NADPH---hemoprotein reductase] + H2O <=> Vitamin D3 + [Reduced NADPH---hemoprotein reductase] + Oxygen (R03611, EC 1.14.14.24). Catalysed by vitamin D 25-hydroxylase: cyp2r1 (122348327), 122349639.
- 5-Phosphoribosylamine <=> 5'-Phosphoribosylglycinamide. ATP + 5-Phosphoribosylamine + Glycine <=> ADP + Orthophosphate + 5'-Phosphoribosylglycinamide (R04144, EC 6.3.4.13). Catalysed by phosphoribosylamine--glycine ligase / phosphoribosylglycinamide formyltransferase / phosphoribosylformylglycinamidine cyclo-ligase: gart (122345465).
- 5'-Phosphoribosylglycinamide <=> 5'-Phosphoribosyl-N-formylglycinamide. 10-Formyltetrahydrofolate + 5'-Phosphoribosylglycinamide <=> Tetrahydrofolate + 5'-Phosphoribosyl-N-formylglycinamide (R04325, EC 2.1.2.2). Catalysed by phosphoribosylamine--glycine ligase / phosphoribosylglycinamide formyltransferase / phosphoribosylformylglycinamidine cyclo-ligase: gart.
- 5'-Phosphoribosyl-N-formylglycinamide <=> 2-(Formamido)-N1-(5'-phosphoribosyl)acetamidine. ATP + 5'-Phosphoribosyl-N-formylglycinamide + L-Glutamine + H2O <=> ADP + Orthophosphate + 2-(Formamido)-N1-(5'-phosphoribosyl)acetamidine + L-Glutamate (R04463, EC 6.3.5.3). Catalysed by phosphoribosylformylglycinamidine synthase: pfas (122325317).
- 2-(Formamido)-N1-(5'-phosphoribosyl)acetamidine <=> Aminoimidazole ribotide. ATP + 2-(Formamido)-N1-(5'-phosphoribosyl)acetamidine <=> ADP + Orthophosphate + Aminoimidazole ribotide (R04208, EC 6.3.3.1). Catalysed by phosphoribosylamine--glycine ligase / phosphoribosylglycinamide formyltransferase / phosphoribosylformylglycinamidine cyclo-ligase: gart.
- 1-(5-Phospho-D-ribosyl)-5-amino-4-imidazolecarboxylate <=> Aminoimidazole ribotide. 1-(5-Phospho-D-ribosyl)-5-amino-4-imidazolecarboxylate <=> Aminoimidazole ribotide + CO2 (R04209, EC 4.1.1.21). Catalysed by phosphoribosylaminoimidazole carboxylase / phosphoribosylaminoimidazole-succinocarboxamide synthase: paics (122325378).
- 1-(5-Phospho-D-ribosyl)-5-amino-4-imidazolecarboxylate <=> 1-(5'-Phosphoribosyl)-5-amino-4-(N-succinocarboxamide)-imidazole. ATP + 1-(5-Phospho-D-ribosyl)-5-amino-4-imidazolecarboxylate + L-Aspartate <=> ADP + Orthophosphate + 1-(5'-Phosphoribosyl)-5-amino-4-(N-succinocarboxamide)-imidazole (R04591, EC 6.3.2.6). Catalysed by phosphoribosylaminoimidazole carboxylase / phosphoribosylaminoimidazole-succinocarboxamide synthase: paics.
- 1-(5'-Phosphoribosyl)-5-amino-4-imidazolecarboxamide <=> 1-(5'-Phosphoribosyl)-5-formamido-4-imidazolecarboxamide. 10-Formyltetrahydrofolate + 1-(5'-Phosphoribosyl)-5-amino-4-imidazolecarboxamide <=> Tetrahydrofolate + 1-(5'-Phosphoribosyl)-5-formamido-4-imidazolecarboxamide (R04560, EC 2.1.2.3). Catalysed by phosphoribosylaminoimidazolecarboxamide formyltransferase / IMP cyclohydrolase: atic.
- (2S,3S)-3-Hydroxy-2-methylbutanoyl-CoA <=> 2-Methylacetoacetyl-CoA. (2S,3S)-3-Hydroxy-2-methylbutanoyl-CoA + NAD+ <=> 2-Methylacetoacetyl-CoA + NADH + H+ (R04203, EC 1.1.1.178, 1.1.1.35). Catalysed by 3-hydroxyacyl-CoA dehydrogenase: 122329644, hadh; enoyl-CoA hydratase / 3-hydroxyacyl-CoA dehydrogenase / 3,2-trans-enoyl-CoA isomerase: ehhadh; 3-hydroxyacyl-CoA dehydrogenase / 3-hydroxy-2-methylbutyryl-CoA dehydrogenase: hsd17b10 (122329266).
- (2S,3S)-3-Hydroxy-2-methylbutanoyl-CoA <=> 2-Methylbut-2-enoyl-CoA. (2S,3S)-3-Hydroxy-2-methylbutanoyl-CoA <=> 2-Methylbut-2-enoyl-CoA + H2O (R04204, EC 4.2.1.17). Catalysed by enoyl-CoA hydratase: echs1; enoyl-CoA hydratase / 3-hydroxyacyl-CoA dehydrogenase / 3,2-trans-enoyl-CoA isomerase: ehhadh; enoyl-CoA hydratase / long-chain 3-hydroxyacyl-CoA dehydrogenase: hadhaa, hadhab.
- Lathosterol <=> 7-Dehydrocholesterol. Lathosterol + 2 Ferrocytochrome b5 + Oxygen + 2 H+ <=> 7-Dehydrocholesterol + 2 Ferricytochrome b5 + 2 H2O (R07215, EC 1.14.19.20). Catalysed by Delta7-sterol 5-desaturase: sc5d.
- 1,7-Dimethylxanthine <=> 5-Acetylamino-6-formylamino-3-methyluracil (R07940, EC 2.3.1.5). Catalysed by arylamine N-acetyltransferase: 122349706, zgc:101040 (122363038), 122363039.
- 1,7-Dimethylxanthine <=> 1,7-Dimethyluric acid. 1,7-Dimethylxanthine + Oxygen + H2O <=> 1,7-Dimethyluric acid + Hydrogen peroxide (R07977, EC 1.17.3.2). Catalysed by xanthine dehydrogenase/oxidase: xdh (122362132).
- alpha-D-Glucose <=> alpha-D-Glucose 6-phosphate. alpha-D-Glucose + ADP <=> alpha-D-Glucose 6-phosphate + AMP (R09085, EC 2.7.1.147). Catalysed by ADP-dependent glucokinase: adpgk, adpgk2.
- Very-long-chain (3R)-3-hydroxyacyl-CoA <=> Very-long-chain 3-oxoacyl-CoA. Very-long-chain (3R)-3-hydroxyacyl-CoA + NADP+ <=> Very-long-chain 3-oxoacyl-CoA + NADPH + H+ (R10826, EC 1.1.1.330). Catalysed by 17beta-estradiol 17-dehydrogenase / very-long-chain 3-oxoacyl-CoA reductase: hsd17b12a (122331087), hsd20b2 (122345198), hsd17b12b (122348839).
- Very-long-chain (3R)-3-hydroxyacyl-CoA <=> Very-long-chain trans-2,3-dehydroacyl-CoA. Very-long-chain (3R)-3-hydroxyacyl-CoA <=> Very-long-chain trans-2,3-dehydroacyl-CoA + H2O (R10827, EC 4.2.1.134). Catalysed by very-long-chain (3R)-3-hydroxyacyl-CoA dehydratase: hacd4 (122348239), hacd1 (122349107), 122352069, hacd2 (122352071), 122362626, hacd3 (122362780).
- Very-long-chain trans-2,3-dehydroacyl-CoA <=> Very-long-chain acyl-CoA. Very-long-chain acyl-CoA + NADP+ <=> Very-long-chain trans-2,3-dehydroacyl-CoA + NADPH + H+ (R10828, EC 1.3.1.93). Catalysed by very-long-chain enoyl-CoA reductase: tecrl2a (122330261), tecra (122341763), tecrb (122344285), tecrl2b (122356323).
- UDP-glucose <=> D-Glucose 1-phosphate. UDP-glucose + H2O <=> UMP + D-Glucose 1-phosphate (R00287, EC 3.6.1.9). Catalysed by ectonucleotide pyrophosphatase/phosphodiesterase family member 1/3: 122324475, 122335244.
- UDP-glucose <=> D-Glucose 1-phosphate. UTP + D-Glucose 1-phosphate <=> Diphosphate + UDP-glucose (R00289, EC 2.7.7.9). Catalysed by UTP--glucose-1-phosphate uridylyltransferase: ugp2a (122345635), ugp2b (122361920).
- UDP-glucose <=> Amylose. UDP-glucose + Amylose <=> UDP + Amylose (R00292, EC 2.4.1.11). Catalysed by glycogen synthase: gys1 (122335711), gys2 (122342934); glycogenin: gyg1a (122328923), gyg1b (122329890), gyg2 (122345608), 122361723.
- D-Fructose <=> D-Fructose 6-phosphate. ATP + D-Fructose <=> ADP + D-Fructose 6-phosphate (R00760, EC 2.7.1.1). Catalysed by hexokinase: hk2, hkdc1, hk1.
- Sucrose <=> D-Fructose. Sucrose + H2O <=> D-Fructose + D-Glucose (R00801, EC 3.2.1.20). Catalysed by maltase-glucoamylase: 122323148, 122335490; lysosomal alpha-glucosidase: gaa (122342028), gaa2 (122346815); neutral alpha-glucosidase C: ganc (122362107).
- (S)-3-Methyl-2-oxopentanoic acid + Enzyme N6-(lipoyl)lysine <=> [Dihydrolipoyllysine-residue (2-methylpropanoyl)transferase] S-(2-methylbutanoyl)dihydrolipoyllysine + CO2 (R04225, EC 1.2.4.4). Catalysed by 2-oxoisovalerate dehydrogenase E1 component subunit alpha: bckdha (122322970); 2-oxoisovalerate dehydrogenase E1 component subunit beta: bckdhb (122360239).
- Episterol + 2 Ferrocytochrome b5 + Oxygen + 2 H+ <=> 5,7,24(28)-Ergostatrienol + 2 Ferricytochrome b5 + 2 H2O (R07505). Catalysed by Delta7-sterol 5-desaturase: sc5d.
- Enzyme N6-(dihydrolipoyl)lysine + NAD+ <=> Enzyme N6-(lipoyl)lysine + NADH + H+ (R07618, EC 1.8.1.4). Catalysed by dihydrolipoyl dehydrogenase: dldh.

Other genes on the map
- pdhx (122341140): dihydrolipoamide dehydrogenase-binding protein of pyruvate dehydrogenase complex [K13997]
- bpnt2 (122360006): Golgi-resident PAP phosphatase [K15759; EC 3.1.3.7]

The pathway described above: Biosynthesis of secondary metabolites - Puntigrus tetrazona (Sumatra barb)
KEGG pathway ptet01110

Modules complete in this genome
- C10-C20 isoprenoid biosynthesis, non-plant eukaryotes (M00367)
- C5 isoprenoid biosynthesis, mevalonate pathway (M00095)
- Heme biosynthesis, animals and fungi, glycine => heme (M00868)
